A KEGG organism pathway
Organism: Plecotus auritus (brown big-eared bat)
Genes are placed on KEGG's reference pathway by orthology. The organism may not use every step.
Only part of this genome's gene assignments is listed here.

Reaction sequence 1
1) Palmitoyl-CoA => trans-Hexadec-2-enoyl-CoA. Palmitoyl-CoA + FAD <=> trans-Hexadec-2-enoyl-CoA + FADH2 (R01279, EC 1.3.3.6, 1.3.8.7, 1.3.8.9). Catalysed by acyl-CoA oxidase: ACOX3 (308234387), ACOX1 (308252816); acyl-CoA dehydrogenase: ACADM (308243147), AC0HY7_022799 (308255966); very long chain acyl-CoA dehydrogenase: ACADVL (308253982).
2) trans-Hexadec-2-enoyl-CoA <=> (S)-3-Hydroxyhexadecanoyl-CoA. (S)-3-Hydroxyhexadecanoyl-CoA <=> trans-Hexadec-2-enoyl-CoA + H2O (R04738, EC 4.2.1.17). Catalysed by enoyl-CoA hydratase: ECHS1 (308234811); enoyl-CoA hydratase / 3-hydroxyacyl-CoA dehydrogenase / 3,2-trans-enoyl-CoA isomerase: EHHADH (308241793); enoyl-CoA hydratase / long-chain 3-hydroxyacyl-CoA dehydrogenase: HADHA (308256210).
3) (S)-3-Hydroxyhexadecanoyl-CoA <=> 3-Oxopalmitoyl-CoA. (S)-3-Hydroxyhexadecanoyl-CoA + NAD+ <=> 3-Oxopalmitoyl-CoA + NADH + H+ (R04737, EC 1.1.1.211, 1.1.1.35). Catalysed by enoyl-CoA hydratase / 3-hydroxyacyl-CoA dehydrogenase / 3,2-trans-enoyl-CoA isomerase: EHHADH; enoyl-CoA hydratase / long-chain 3-hydroxyacyl-CoA dehydrogenase: HADHA.
4) 3-Oxopalmitoyl-CoA <=> Tetradecanoyl-CoA + Acetyl-CoA. Tetradecanoyl-CoA + Acetyl-CoA <=> CoA + 3-Oxopalmitoyl-CoA (R03991, EC 2.3.1.16). Catalysed by acetyl-CoA acyltransferase 2: ACAA2 (308256202).
5) Tetradecanoyl-CoA => trans-Tetradec-2-enoyl-CoA. Tetradecanoyl-CoA + FAD <=> trans-Tetradec-2-enoyl-CoA + FADH2 (R03990, EC 1.3.3.6, 1.3.8.7, 1.3.8.9). Catalysed by acyl-CoA oxidase: ACOX3, ACOX1; acyl-CoA dehydrogenase: ACADM, AC0HY7_022799; very long chain acyl-CoA dehydrogenase: ACADVL.
6) trans-Tetradec-2-enoyl-CoA <=> (S)-3-Hydroxytetradecanoyl-CoA. (S)-3-Hydroxytetradecanoyl-CoA <=> trans-Tetradec-2-enoyl-CoA + H2O (R04740, EC 4.2.1.17). Catalysed by enoyl-CoA hydratase: ECHS1; enoyl-CoA hydratase / 3-hydroxyacyl-CoA dehydrogenase / 3,2-trans-enoyl-CoA isomerase: EHHADH; enoyl-CoA hydratase / long-chain 3-hydroxyacyl-CoA dehydrogenase: HADHA.
7) (S)-3-Hydroxytetradecanoyl-CoA <=> 3-Oxotetradecanoyl-CoA. (S)-3-Hydroxytetradecanoyl-CoA + NAD+ <=> 3-Oxotetradecanoyl-CoA + NADH (R04739, EC 1.1.1.211, 1.1.1.35). Catalysed by enoyl-CoA hydratase / 3-hydroxyacyl-CoA dehydrogenase / 3,2-trans-enoyl-CoA isomerase: EHHADH; enoyl-CoA hydratase / long-chain 3-hydroxyacyl-CoA dehydrogenase: HADHA.
8) 3-Oxotetradecanoyl-CoA <=> Lauroyl-CoA + Acetyl-CoA. Lauroyl-CoA + Acetyl-CoA <=> CoA + 3-Oxotetradecanoyl-CoA (R03858, EC 2.3.1.16). Catalysed by acetyl-CoA acyltransferase 2: ACAA2.
9) Lauroyl-CoA => 2-trans-Dodecenoyl-CoA. Lauroyl-CoA + FAD <=> 2-trans-Dodecenoyl-CoA + FADH2 (R03857, EC 1.3.3.6, 1.3.8.7). Catalysed by acyl-CoA oxidase: ACOX3, ACOX1; acyl-CoA dehydrogenase: ACADM, AC0HY7_022799.
10) 2-trans-Dodecenoyl-CoA <=> (S)-3-Hydroxydodecanoyl-CoA. (S)-3-Hydroxydodecanoyl-CoA <=> 2-trans-Dodecenoyl-CoA + H2O (R04170, EC 4.2.1.17). Catalysed by enoyl-CoA hydratase: ECHS1; enoyl-CoA hydratase / 3-hydroxyacyl-CoA dehydrogenase / 3,2-trans-enoyl-CoA isomerase: EHHADH; enoyl-CoA hydratase / long-chain 3-hydroxyacyl-CoA dehydrogenase: HADHA.
11) (S)-3-Hydroxydodecanoyl-CoA <=> 3-Oxododecanoyl-CoA. (S)-3-Hydroxydodecanoyl-CoA + NAD+ <=> 3-Oxododecanoyl-CoA + NADH + H+ (R04741, EC 1.1.1.211, 1.1.1.35). Catalysed by enoyl-CoA hydratase / 3-hydroxyacyl-CoA dehydrogenase / 3,2-trans-enoyl-CoA isomerase: EHHADH; enoyl-CoA hydratase / long-chain 3-hydroxyacyl-CoA dehydrogenase: HADHA.
12) 3-Oxododecanoyl-CoA <=> Decanoyl-CoA + Acetyl-CoA. Decanoyl-CoA + Acetyl-CoA <=> CoA + 3-Oxododecanoyl-CoA (R04742, EC 2.3.1.16). Catalysed by acetyl-CoA acyltransferase 2: ACAA2.
13) Decanoyl-CoA => trans-Dec-2-enoyl-CoA. Decanoyl-CoA + FAD <=> trans-Dec-2-enoyl-CoA + FADH2 (R04754, EC 1.3.3.6, 1.3.8.7). Catalysed by acyl-CoA oxidase: ACOX3, ACOX1; acyl-CoA dehydrogenase: ACADM, AC0HY7_022799.
14) trans-Dec-2-enoyl-CoA <=> (S)-Hydroxydecanoyl-CoA. (S)-Hydroxydecanoyl-CoA <=> trans-Dec-2-enoyl-CoA + H2O (R04744, EC 4.2.1.17). Catalysed by enoyl-CoA hydratase: ECHS1; enoyl-CoA hydratase / 3-hydroxyacyl-CoA dehydrogenase / 3,2-trans-enoyl-CoA isomerase: EHHADH; enoyl-CoA hydratase / long-chain 3-hydroxyacyl-CoA dehydrogenase: HADHA.
15) (S)-Hydroxydecanoyl-CoA <=> 3-Oxodecanoyl-CoA. (S)-Hydroxydecanoyl-CoA + NAD+ <=> 3-Oxodecanoyl-CoA + NADH + H+ (R04743, EC 1.1.1.211, 1.1.1.35). Catalysed by enoyl-CoA hydratase / 3-hydroxyacyl-CoA dehydrogenase / 3,2-trans-enoyl-CoA isomerase: EHHADH; enoyl-CoA hydratase / long-chain 3-hydroxyacyl-CoA dehydrogenase: HADHA.
16) 3-Oxodecanoyl-CoA <=> Octanoyl-CoA + Acetyl-CoA. Octanoyl-CoA + Acetyl-CoA <=> CoA + 3-Oxodecanoyl-CoA (R03778, EC 2.3.1.16). Catalysed by acetyl-CoA acyltransferase 2: ACAA2.
17) Octanoyl-CoA => trans-Oct-2-enoyl-CoA. Octanoyl-CoA + FAD <=> trans-Oct-2-enoyl-CoA + FADH2 (R03777, EC 1.3.3.6, 1.3.8.7). Catalysed by acyl-CoA oxidase: ACOX3, ACOX1; acyl-CoA dehydrogenase: ACADM, AC0HY7_022799.
18) trans-Oct-2-enoyl-CoA <=> (S)-3-Hydroxyoctanoyl-CoA. (S)-3-Hydroxyoctanoyl-CoA <=> trans-Oct-2-enoyl-CoA + H2O (R04746, EC 4.2.1.17). Catalysed by enoyl-CoA hydratase: ECHS1; enoyl-CoA hydratase / 3-hydroxyacyl-CoA dehydrogenase / 3,2-trans-enoyl-CoA isomerase: EHHADH; enoyl-CoA hydratase / long-chain 3-hydroxyacyl-CoA dehydrogenase: HADHA.
19) (S)-3-Hydroxyoctanoyl-CoA <=> 3-Oxooctanoyl-CoA. (S)-3-Hydroxyoctanoyl-CoA + NAD+ <=> 3-Oxooctanoyl-CoA + NADH + H+ (R04745, EC 1.1.1.211, 1.1.1.35). Catalysed by enoyl-CoA hydratase / 3-hydroxyacyl-CoA dehydrogenase / 3,2-trans-enoyl-CoA isomerase: EHHADH; enoyl-CoA hydratase / long-chain 3-hydroxyacyl-CoA dehydrogenase: HADHA.
20) 3-Oxooctanoyl-CoA <=> Hexanoyl-CoA + Acetyl-CoA. Hexanoyl-CoA + Acetyl-CoA <=> CoA + 3-Oxooctanoyl-CoA (R04747, EC 2.3.1.16). Catalysed by acetyl-CoA acyltransferase 2: ACAA2.
21) Hexanoyl-CoA => trans-Hex-2-enoyl-CoA. Hexanoyl-CoA + FAD <=> trans-Hex-2-enoyl-CoA + FADH2 (R04751, EC 1.3.3.6, 1.3.8.7). Catalysed by acyl-CoA oxidase: ACOX3, ACOX1; acyl-CoA dehydrogenase: ACADM, AC0HY7_022799.
22) trans-Hex-2-enoyl-CoA <=> (S)-Hydroxyhexanoyl-CoA. (S)-Hydroxyhexanoyl-CoA <=> trans-Hex-2-enoyl-CoA + H2O (R04749, EC 4.2.1.17). Catalysed by enoyl-CoA hydratase: ECHS1; enoyl-CoA hydratase / 3-hydroxyacyl-CoA dehydrogenase / 3,2-trans-enoyl-CoA isomerase: EHHADH; enoyl-CoA hydratase / long-chain 3-hydroxyacyl-CoA dehydrogenase: HADHA.
23) (S)-Hydroxyhexanoyl-CoA <=> 3-Oxohexanoyl-CoA. (S)-Hydroxyhexanoyl-CoA + NAD+ <=> 3-Oxohexanoyl-CoA + NADH + H+ (R04748, EC 1.1.1.211, 1.1.1.35). Catalysed by enoyl-CoA hydratase / 3-hydroxyacyl-CoA dehydrogenase / 3,2-trans-enoyl-CoA isomerase: EHHADH; enoyl-CoA hydratase / long-chain 3-hydroxyacyl-CoA dehydrogenase: HADHA.
24) 3-Oxohexanoyl-CoA <=> Butanoyl-CoA + Acetyl-CoA. Acetyl-CoA + Butanoyl-CoA <=> CoA + 3-Oxohexanoyl-CoA (R01177, EC 2.3.1.16). Catalysed by acetyl-CoA acyltransferase 2: ACAA2.
25) Butanoyl-CoA <=> Crotonoyl-CoA. Butanoyl-CoA + FAD <=> FADH2 + Crotonoyl-CoA (R01175, EC 1.3.3.6, 1.3.8.7). Catalysed by acyl-CoA oxidase: ACOX3, ACOX1; acyl-CoA dehydrogenase: ACADM, AC0HY7_022799.
26) Crotonoyl-CoA <=> (S)-3-Hydroxybutanoyl-CoA. (S)-3-Hydroxybutanoyl-CoA <=> Crotonoyl-CoA + H2O (R03026, EC 4.2.1.17). Catalysed by enoyl-CoA hydratase: ECHS1; enoyl-CoA hydratase / 3-hydroxyacyl-CoA dehydrogenase / 3,2-trans-enoyl-CoA isomerase: EHHADH; enoyl-CoA hydratase / long-chain 3-hydroxyacyl-CoA dehydrogenase: HADHA.
27) (S)-3-Hydroxybutanoyl-CoA <=> Acetoacetyl-CoA. (S)-3-Hydroxybutanoyl-CoA + NAD+ <=> Acetoacetyl-CoA + NADH + H+ (R01975, EC 1.1.1.35). Catalysed by enoyl-CoA hydratase / 3-hydroxyacyl-CoA dehydrogenase / 3,2-trans-enoyl-CoA isomerase: EHHADH.
28) Acetoacetyl-CoA <=> Acetyl-CoA. 2 Acetyl-CoA <=> CoA + Acetoacetyl-CoA (R00238, EC 2.3.1.16). Catalysed by acetyl-CoA acyltransferase 2: ACAA2.

Reaction sequence 2
1) Acyl-CoA + Acetyl-CoA => 3-Oxoacyl-CoA. Acyl-CoA + Acetyl-CoA <=> CoA + 3-Oxoacyl-CoA (R00391, EC 2.3.1.16). Catalysed by acetyl-CoA acyltransferase 2: ACAA2.
2) 3-Oxoacyl-CoA => (3S)-3-Hydroxyacyl-CoA. (3S)-3-Hydroxyacyl-CoA + NAD+ <=> 3-Oxoacyl-CoA + NADH + H+ (R01778, EC 1.1.1.211). Catalysed by enoyl-CoA hydratase / long-chain 3-hydroxyacyl-CoA dehydrogenase: HADHA.
3) (3S)-3-Hydroxyacyl-CoA => trans-2,3-Dehydroacyl-CoA. (3S)-3-Hydroxyacyl-CoA <=> trans-2,3-Dehydroacyl-CoA + H2O (R02685, EC 4.2.1.17). Catalysed by enoyl-CoA hydratase: ECHS1; enoyl-CoA hydratase / long-chain 3-hydroxyacyl-CoA dehydrogenase: HADHA.
4) trans-2,3-Dehydroacyl-CoA => Acyl-CoA. Acyl-CoA + NADP+ <=> trans-2,3-Dehydroacyl-CoA + NADPH + H+ (R07162, EC 1.3.1.38). Catalysed by mitochondrial enoyl-[acyl-carrier protein] reductase / trans-2-enoyl-CoA reductase: MECR (308243042).
5) From the substrate of step 1: Butanoyl-CoA + Acetyl-CoA <=> 3-Oxohexanoyl-CoA. Reaction R01177 (ACAA2), as in step 24 of reaction sequence 1.
6) 3-Oxohexanoyl-CoA <=> (S)-Hydroxyhexanoyl-CoA. Reaction R04748 (EHHADH, HADHA), as in step 23 of reaction sequence 1.
7) (S)-Hydroxyhexanoyl-CoA <=> trans-Hex-2-enoyl-CoA. Reaction R04749 (ECHS1, EHHADH, HADHA), as in step 22 of reaction sequence 1.
8) trans-Hex-2-enoyl-CoA => Hexanoyl-CoA. trans-Hex-2-enoyl-CoA + NADPH + H+ <=> Hexanoyl-CoA + NADP+ (R06985, EC 1.3.1.38). Catalysed by mitochondrial enoyl-[acyl-carrier protein] reductase / trans-2-enoyl-CoA reductase: MECR.
9) Hexanoyl-CoA + Acetyl-CoA <=> 3-Oxooctanoyl-CoA. Reaction R04747 (ACAA2), as in step 20 of reaction sequence 1.
10) 3-Oxooctanoyl-CoA <=> (S)-3-Hydroxyoctanoyl-CoA. Reaction R04745 (EHHADH, HADHA), as in step 19 of reaction sequence 1.
11) (S)-3-Hydroxyoctanoyl-CoA <=> trans-Oct-2-enoyl-CoA. Reaction R04746 (ECHS1, EHHADH, HADHA), as in step 18 of reaction sequence 1.
12) trans-Oct-2-enoyl-CoA => Octanoyl-CoA. Octanoyl-CoA + NADP+ <=> trans-Oct-2-enoyl-CoA + NADPH + H+ (R03776, EC 1.3.1.38). Catalysed by mitochondrial enoyl-[acyl-carrier protein] reductase / trans-2-enoyl-CoA reductase: MECR.
13) Octanoyl-CoA + Acetyl-CoA <=> 3-Oxodecanoyl-CoA. Reaction R03778 (ACAA2), as in step 16 of reaction sequence 1.
14) 3-Oxodecanoyl-CoA <=> (S)-Hydroxydecanoyl-CoA. Reaction R04743 (EHHADH, HADHA), as in step 15 of reaction sequence 1.
15) (S)-Hydroxydecanoyl-CoA <=> trans-Dec-2-enoyl-CoA. Reaction R04744 (ECHS1, EHHADH, HADHA), as in step 14 of reaction sequence 1.
16) trans-Dec-2-enoyl-CoA => Decanoyl-CoA. Decanoyl-CoA + NADP+ <=> trans-Dec-2-enoyl-CoA + NADPH + H+ (R04753, EC 1.3.1.38). Catalysed by mitochondrial enoyl-[acyl-carrier protein] reductase / trans-2-enoyl-CoA reductase: MECR.
17) Decanoyl-CoA + Acetyl-CoA <=> 3-Oxododecanoyl-CoA. Reaction R04742 (ACAA2), as in step 12 of reaction sequence 1.
18) 3-Oxododecanoyl-CoA <=> (S)-3-Hydroxydodecanoyl-CoA. Reaction R04741 (EHHADH, HADHA), as in step 11 of reaction sequence 1.
19) (S)-3-Hydroxydodecanoyl-CoA <=> 2-trans-Dodecenoyl-CoA. Reaction R04170 (ECHS1, EHHADH, HADHA), as in step 10 of reaction sequence 1.
20) 2-trans-Dodecenoyl-CoA => Lauroyl-CoA. Lauroyl-CoA + NADP+ <=> 2-trans-Dodecenoyl-CoA + NADPH + H+ (R03856, EC 1.3.1.38). Catalysed by mitochondrial enoyl-[acyl-carrier protein] reductase / trans-2-enoyl-CoA reductase: MECR.
21) Lauroyl-CoA + Acetyl-CoA <=> 3-Oxotetradecanoyl-CoA. Reaction R03858 (ACAA2), as in step 8 of reaction sequence 1.
22) 3-Oxotetradecanoyl-CoA <=> (S)-3-Hydroxytetradecanoyl-CoA. Reaction R04739 (EHHADH, HADHA), as in step 7 of reaction sequence 1.
23) (S)-3-Hydroxytetradecanoyl-CoA <=> trans-Tetradec-2-enoyl-CoA. Reaction R04740 (ECHS1, EHHADH, HADHA), as in step 6 of reaction sequence 1.
24) trans-Tetradec-2-enoyl-CoA => Tetradecanoyl-CoA. Tetradecanoyl-CoA + NADP+ <=> trans-Tetradec-2-enoyl-CoA + NADPH + H+ (R03989, EC 1.3.1.38). Catalysed by mitochondrial enoyl-[acyl-carrier protein] reductase / trans-2-enoyl-CoA reductase: MECR.
25) Tetradecanoyl-CoA + Acetyl-CoA <=> 3-Oxopalmitoyl-CoA. Reaction R03991 (ACAA2), as in step 4 of reaction sequence 1.
26) 3-Oxopalmitoyl-CoA <=> (S)-3-Hydroxyhexadecanoyl-CoA. Reaction R04737 (EHHADH, HADHA), as in step 3 of reaction sequence 1.
27) (S)-3-Hydroxyhexadecanoyl-CoA <=> trans-Hexadec-2-enoyl-CoA. Reaction R04738 (ECHS1, EHHADH, HADHA), as in step 2 of reaction sequence 1.
28) trans-Hexadec-2-enoyl-CoA => Palmitoyl-CoA. Palmitoyl-CoA + NADP+ <=> trans-Hexadec-2-enoyl-CoA + NADPH + H+ (R01278, EC 1.3.1.38). Catalysed by mitochondrial enoyl-[acyl-carrier protein] reductase / trans-2-enoyl-CoA reductase: MECR.

Reaction sequence 3 (genes listed for only part of it)
1) (6Z,9Z,12Z,15Z,18Z,21Z)-Tetracosahexaenoyl-CoA => (2E,6Z,9Z,12Z,15Z,18Z,21Z)-Tetracosaheptaenoyl-CoA. (6Z,9Z,12Z,15Z,18Z,21Z)-Tetracosahexaenoyl-CoA + Oxygen <=> (2E,6Z,9Z,12Z,15Z,18Z,21Z)-Tetracosaheptaenoyl-CoA + Hydrogen peroxide (R07934, EC 1.3.3.6). Catalysed by acyl-CoA oxidase: ACOX3, ACOX1.
2) (2E,6Z,9Z,12Z,15Z,18Z,21Z)-Tetracosaheptaenoyl-CoA => (3R,6Z,9Z,12Z,15Z,18Z,21Z)-3-Hydroxytetracosahexaenoyl-CoA. Reaction R07935.
3) (3R,6Z,9Z,12Z,15Z,18Z,21Z)-3-Hydroxytetracosahexaenoyl-CoA => (6Z,9Z,12Z,15Z,18Z,21Z)-3-Oxotetracosahexaenoyl-CoA. Reaction R07936.
4) (6Z,9Z,12Z,15Z,18Z,21Z)-3-Oxotetracosahexaenoyl-CoA => (4Z,7Z,10Z,13Z,16Z,19Z)-Docosahexaenoyl-CoA. (4Z,7Z,10Z,13Z,16Z,19Z)-Docosahexaenoyl-CoA + Acetyl-CoA <=> CoA + (6Z,9Z,12Z,15Z,18Z,21Z)-3-Oxotetracosahexaenoyl-CoA (R07937, EC 2.3.1.176). Catalysed by sterol carrier protein 2: SCP2 (308243019).
5) New starting compound: (6Z,9Z,12Z,15Z,18Z)-Tetracosapentaenoyl-CoA => (2E,6Z,9Z,12Z,15Z,18Z)-Tetracosahexaenoyl-CoA. (6Z,9Z,12Z,15Z,18Z)-Tetracosapentaenoyl-CoA + Oxygen <=> (2E,6Z,9Z,12Z,15Z,18Z)-Tetracosahexaenoyl-CoA + Hydrogen peroxide (R07950, EC 1.3.3.6). Catalysed by acyl-CoA oxidase: ACOX3, ACOX1.
6) (2E,6Z,9Z,12Z,15Z,18Z)-Tetracosahexaenoyl-CoA => (3R,6Z,9Z,12Z,15Z,18Z)-3-Hydroxytetracosapentaenoyl-CoA. Reaction R07951.
7) (3R,6Z,9Z,12Z,15Z,18Z)-3-Hydroxytetracosapentaenoyl-CoA => (6Z,9Z,12Z,15Z,18Z)-3-Oxotetracosapentaenoyl-CoA. Reaction R07952.
8) (6Z,9Z,12Z,15Z,18Z)-3-Oxotetracosapentaenoyl-CoA => (4Z,7Z,10Z,13Z,16Z)-Docosapentaenoyl-CoA. (4Z,7Z,10Z,13Z,16Z)-Docosapentaenoyl-CoA + Acetyl-CoA <=> CoA + (6Z,9Z,12Z,15Z,18Z)-3-Oxotetracosapentaenoyl-CoA (R07953, EC 2.3.1.176). Catalysed by sterol carrier protein 2: SCP2.

Further reactions
- Acetyl-[acyl-carrier protein] + Malonyl-[acyl-carrier protein] => Acetoacetyl-[acp]. Acetyl-[acyl-carrier protein] + Malonyl-[acyl-carrier protein] <=> Acetoacetyl-[acp] + CO2 + Acyl-carrier protein (R04355, EC 2.3.1.179). Catalysed by 3-oxoacyl-[acyl-carrier-protein] synthase II: OXSM (308249787), AC0HY7_024529 (308257696).
- But-2-enoyl-[acyl-carrier protein] => Butyryl-[acp]. Butyryl-[acp] + NADP+ <=> But-2-enoyl-[acyl-carrier protein] + NADPH + H+ (R04430, EC 1.3.1.-). Catalysed by mitochondrial enoyl-[acyl-carrier protein] reductase / trans-2-enoyl-CoA reductase: MECR.
- Butyryl-[acp] + Malonyl-[acyl-carrier protein] => 3-Oxohexanoyl-[acp]. Butyryl-[acp] + Malonyl-[acyl-carrier protein] <=> 3-Oxohexanoyl-[acp] + CO2 + Acyl-carrier protein (R04952, EC 2.3.1.179). Catalysed by 3-oxoacyl-[acyl-carrier-protein] synthase II: OXSM, AC0HY7_024529.
- trans-Hex-2-enoyl-[acp] => Hexanoyl-[acp]. Hexanoyl-[acp] + NADP+ <=> trans-Hex-2-enoyl-[acp] + NADPH + H+ (R04956, EC 1.3.1.-). Catalysed by mitochondrial enoyl-[acyl-carrier protein] reductase / trans-2-enoyl-CoA reductase: MECR.
- Hexanoyl-[acp] + Malonyl-[acyl-carrier protein] => 3-Oxooctanoyl-[acp]. Hexanoyl-[acp] + Malonyl-[acyl-carrier protein] <=> 3-Oxooctanoyl-[acp] + CO2 + Acyl-carrier protein (R04957, EC 2.3.1.179). Catalysed by 3-oxoacyl-[acyl-carrier-protein] synthase II: OXSM, AC0HY7_024529.
- trans-Oct-2-enoyl-[acp] => Octanoyl-[acp]. Octanoyl-[acp] + NADP+ <=> trans-Oct-2-enoyl-[acp] + NADPH + H+ (R04959, EC 1.3.1.-). Catalysed by mitochondrial enoyl-[acyl-carrier protein] reductase / trans-2-enoyl-CoA reductase: MECR.
- Octanoyl-[acp] + Malonyl-[acyl-carrier protein] => 3-Oxodecanoyl-[acp]. Octanoyl-[acp] + Malonyl-[acyl-carrier protein] <=> 3-Oxodecanoyl-[acp] + CO2 + Acyl-carrier protein (R04960, EC 2.3.1.179). Catalysed by 3-oxoacyl-[acyl-carrier-protein] synthase II: OXSM, AC0HY7_024529.
- trans-Dec-2-enoyl-[acp] => Decanoyl-[acp]. Decanoyl-[acp] + NADP+ <=> trans-Dec-2-enoyl-[acp] + NADPH + H+ (R04962, EC 1.3.1.-). Catalysed by mitochondrial enoyl-[acyl-carrier protein] reductase / trans-2-enoyl-CoA reductase: MECR.
- Decanoyl-[acp] + Malonyl-[acyl-carrier protein] => 3-Oxododecanoyl-[acp]. Decanoyl-[acp] + Malonyl-[acyl-carrier protein] <=> 3-Oxododecanoyl-[acp] + CO2 + Acyl-carrier protein (R04963, EC 2.3.1.179). Catalysed by 3-oxoacyl-[acyl-carrier-protein] synthase II: OXSM, AC0HY7_024529.
- trans-Dodec-2-enoyl-[acp] => Dodecanoyl-[acyl-carrier protein]. Dodecanoyl-[acyl-carrier protein] + NADP+ <=> trans-Dodec-2-enoyl-[acp] + NADPH + H+ (R04725, EC 1.3.1.-). Catalysed by mitochondrial enoyl-[acyl-carrier protein] reductase / trans-2-enoyl-CoA reductase: MECR.
- Dodecanoyl-[acyl-carrier protein] + Malonyl-[acyl-carrier protein] => 3-Oxotetradecanoyl-[acp]. Dodecanoyl-[acyl-carrier protein] + Malonyl-[acyl-carrier protein] <=> 3-Oxotetradecanoyl-[acp] + CO2 + Acyl-carrier protein (R04726, EC 2.3.1.179). Catalysed by 3-oxoacyl-[acyl-carrier-protein] synthase II: OXSM, AC0HY7_024529.
- trans-Tetradec-2-enoyl-[acp] => Tetradecanoyl-[acp]. Tetradecanoyl-[acp] + NADP+ <=> trans-Tetradec-2-enoyl-[acp] + NADPH + H+ (R04967, EC 1.3.1.-). Catalysed by mitochondrial enoyl-[acyl-carrier protein] reductase / trans-2-enoyl-CoA reductase: MECR.
- Tetradecanoyl-[acp] + Malonyl-[acyl-carrier protein] => 3-Oxohexadecanoyl-[acp]. Tetradecanoyl-[acp] + Malonyl-[acyl-carrier protein] <=> 3-Oxohexadecanoyl-[acp] + CO2 + Acyl-carrier protein (R04968, EC 2.3.1.179). Catalysed by 3-oxoacyl-[acyl-carrier-protein] synthase II: OXSM, AC0HY7_024529.
- trans-Hexadec-2-enoyl-[acp] => Hexadecanoyl-[acp]. Hexadecanoyl-[acp] + NADP+ <=> trans-Hexadec-2-enoyl-[acp] + NADPH + H+ (R04970, EC 1.3.1.-). Catalysed by mitochondrial enoyl-[acyl-carrier protein] reductase / trans-2-enoyl-CoA reductase: MECR.
- Hexadecanoic acid => Palmitoyl-CoA. ATP + Hexadecanoic acid + CoA <=> AMP + Palmitoyl-CoA + Diphosphate (R01280, EC 6.2.1.3). Catalysed by long-chain-fatty-acid---CoA ligase: ACSL4 (308240573), AC0HY7_009230 (308242397), ACSL1 (308244693), ACSL3 (308249419), ACSL6 (308250363), ACSL5 (308257936).
- Hexadecanoyl-[acp] => 3-Oxostearoyl-[acp]. Hexadecanoyl-[acp] + Malonyl-[acyl-carrier protein] <=> 3-Oxostearoyl-[acp] + Acyl-carrier protein + CO2 (R07762, EC 2.3.1.179). Catalysed by 3-oxoacyl-[acyl-carrier-protein] synthase II: OXSM, AC0HY7_024529.
- Palmitoyl-CoA => Hexadecanoic acid. Palmitoyl-CoA + H2O <=> CoA + Hexadecanoic acid (R01274, EC 3.1.2.22). Catalysed by palmitoyl-protein thioesterase: PPT1 (308240955), PPT2 (308247162).
- 3-Oxostearoyl-CoA => 3-Hydroxyoctadecanoyl-CoA. 3-Oxostearoyl-CoA + NADPH + H+ <=> 3-Hydroxyoctadecanoyl-CoA + NADP+ (R07759, EC 1.1.1.330). Catalysed by 17beta-estradiol 17-dehydrogenase / very-long-chain 3-oxoacyl-CoA reductase: HSD17B12 (308234808).
- (2E)-Octadecenoyl-CoA => Stearoyl-CoA. (2E)-Octadecenoyl-CoA + NADPH + H+ <=> Stearoyl-CoA + NADP+ (R07761, EC 1.3.1.93). Catalysed by very-long-chain enoyl-CoA reductase: TECR (308249919).
- Links Stearoyl-CoA and Oleoyl-CoA. Stearoyl-CoA + 2 Ferrocytochrome b5 + Oxygen + 2 H+ <=> Oleoyl-CoA + 2 Ferricytochrome b5 + 2 H2O (R02222, EC 1.14.19.1). Catalysed by stearoyl-CoA desaturase (Delta-9 desaturase): SCD (308234153), SCD5 (308251590).
- Linoleoyl-CoA => gamma-Linolenoyl-CoA. Linoleoyl-CoA + 2 Ferrocytochrome b5 + Oxygen + 2 H+ <=> gamma-Linolenoyl-CoA + 2 Ferricytochrome b5 + 2 H2O (R03814, EC 1.14.19.3). Catalysed by acyl-CoA 6-desaturase (Delta-6 desaturase): FADS2 (308257889).
- (9Z,12Z,15Z)-Octadecatrienoyl-CoA => (6Z,9Z,12Z,15Z)-Octadecatetraenoyl-CoA. (9Z,12Z,15Z)-Octadecatrienoyl-CoA + 2 Ferrocytochrome b5 + Oxygen + 2 H+ <=> (6Z,9Z,12Z,15Z)-Octadecatetraenoyl-CoA + 2 Ferricytochrome b5 + 2 H2O (R07933, EC 1.14.19.3). Catalysed by acyl-CoA 6-desaturase (Delta-6 desaturase): FADS2.
- Oleoyl-CoA => (6Z,9Z)-Octadecadienoyl-CoA. Oleoyl-CoA + 2 Ferrocytochrome b5 + Oxygen + 2 H+ <=> (6Z,9Z)-Octadecadienoyl-CoA + 2 Ferricytochrome b5 + 2 H2O (R12167, EC 1.14.19.3). Catalysed by acyl-CoA 6-desaturase (Delta-6 desaturase): FADS2.
- L-Palmitoylcarnitine => Palmitoyl-CoA. Palmitoyl-CoA + L-Carnitine <=> CoA + L-Palmitoylcarnitine (R01923, EC 2.3.1.21). Catalysed by carnitine O-palmitoyltransferase 2: CPT2 (308242779); carnitine O-palmitoyltransferase 1, muscle isoform: CPT1B (308243714); carnitine O-palmitoyltransferase 1, brain isoform: CPT1C (308235640).
- (9Z,12Z,15Z,18Z,21Z)-Tetracosapentaenoyl-CoA => (6Z,9Z,12Z,15Z,18Z,21Z)-Tetracosahexaenoyl-CoA. (9Z,12Z,15Z,18Z,21Z)-Tetracosapentaenoyl-CoA + 2 Ferrocytochrome b5 + Oxygen + 2 H+ <=> (6Z,9Z,12Z,15Z,18Z,21Z)-Tetracosahexaenoyl-CoA + 2 Ferricytochrome b5 + 2 H2O (R11110, EC 1.14.19.3). Catalysed by acyl-CoA 6-desaturase (Delta-6 desaturase): FADS2.
- (9Z,12Z,15Z,18Z)-Tetracosatetraenoyl-CoA => (6Z,9Z,12Z,15Z,18Z)-Tetracosapentaenoyl-CoA. (9Z,12Z,15Z,18Z)-Tetracosatetraenoyl-CoA + 2 Ferrocytochrome b5 + Oxygen + 2 H+ <=> (6Z,9Z,12Z,15Z,18Z)-Tetracosapentaenoyl-CoA + 2 Ferricytochrome b5 + 2 H2O (R11111, EC 1.14.19.3). Catalysed by acyl-CoA 6-desaturase (Delta-6 desaturase): FADS2.
- Icosenoyl-CoA => (8Z,11Z)-Icosadienoyl-CoA. Icosenoyl-CoA + 2 Ferrocytochrome b5 + Oxygen + 2 H+ <=> (8Z,11Z)-Icosadienoyl-CoA + 2 Ferricytochrome b5 + 2 H2O (R12168, EC 1.14.19.3). Catalysed by acyl-CoA 6-desaturase (Delta-6 desaturase): FADS2.
- (11Z,14Z,17Z)-Icosatrienoyl-CoA => (8Z,11Z,14Z,17Z)-Icosatetraenoyl-CoA. (11Z,14Z,17Z)-Icosatrienoyl-CoA + 2 Ferrocytochrome b5 + Oxygen + 2 H+ <=> (8Z,11Z,14Z,17Z)-Icosatetraenoyl-CoA + 2 Ferricytochrome b5 + 2 H2O (R12170, EC 1.14.19.3). Catalysed by acyl-CoA 6-desaturase (Delta-6 desaturase): FADS2.
- (11Z,14Z)-Icosadienoyl-CoA => 8,11,14-Eicosatrienoyl-CoA. (11Z,14Z)-Icosadienoyl-CoA + 2 Ferrocytochrome b5 + Oxygen + 2 H+ <=> 8,11,14-Eicosatrienoyl-CoA + 2 Ferricytochrome b5 + 2 H2O (R12171, EC 1.14.19.3). Catalysed by acyl-CoA 6-desaturase (Delta-6 desaturase): FADS2.

Other genes on the map
- ELOVL5 (308247255): elongation of very long chain fatty acids protein 5 [K10244; EC 2.3.1.199]
- ELOVL4 (308246120): elongation of very long chain fatty acids protein 4 [K10249; EC 2.3.1.199]

Name of this pathway: Fatty acid metabolism - Plecotus auritus (brown big-eared bat)
KEGG pathway pots01212
Class: Pathway map

Modules complete in this genome
- beta-Oxidation, acyl-CoA synthesis (M00086)
- Fatty acid elongation in mitochondria (M00085)
- beta-Oxidation (M00087)
